Ascorbate and aldarate metabolism - Cronobacter sakazakii Sp291
KEGG pathway csz00053
Organism: Cronobacter sakazakii Sp291 (Prokaryotes > Bacteria > Enterobacteria > Cronobacter)
Projected from a reference pathway through KEGG orthologs, so not all of it need apply to this organism.
Class: Metabolism > Carbohydrate metabolism

UDP-GlcA/GalA biosynthesis, UDP-Glc => UDP-GlcA => UDP-GalA (module M00999, complete in this genome):
(1) UDP-glucose => UDP-glucuronate. UDP-glucose + H2O + 2 NAD+ <=> UDP-glucuronate + 2 NADH + 2 H+ (R00286, EC 1.1.1.22). Catalysed by UDPglucose 6-dehydrogenase: CSSP291_07410.
(2) UDP-glucuronate <=> UDP-D-galacturonate (R01385, EC 5.1.3.6). Catalysed by UDP-glucuronate 4-epimerase: CSSP291_07415.

Further reactions:
* L-Ribulose 5-phosphate <=> D-Xylulose 5-phosphate (R05850, EC 5.1.3.4). Catalysed by L-ribulose-5-phosphate 4-epimerase: araD (CSSP291_15175).

Modules complete in this genome:
* UDP-GlcA/GalA biosynthesis, UDP-Glc => UDP-GlcA => UDP-GalA (M00999)
